Pathway: RNA polymerase - Cellulomonas sp. ATA003
KEGG pathway cela03020
Organism: Cellulomonas sp. ATA003 (Prokaryotes > Bacteria > Actinomycetota > Cellulomonas)
Derived from the reference map by orthology, which does not show that the pathway is active here.
Only part of this genome's gene assignments is listed here.
Class: Genetic Information Processing > Transcription

Genes:
* REH70_01600: DNA-directed RNA polymerase subunit alpha [K03040; EC 2.7.7.6]
* rpoB (REH70_01430): DNA-directed RNA polymerase subunit beta [K03043; EC 2.7.7.6]
* REH70_01435: DNA-directed RNA polymerase subunit beta' [K03046; EC 2.7.7.6]
* rpoZ (REH70_10100): DNA-directed RNA polymerase subunit omega [K03060; EC 2.7.7.6]
